One subsystem of Streptococcus_criceti_MAG_01_testmultiplegenomes (TheMEMOLab/SalmonMicrobialGenomeAtlas_SMGA), a genome-scale metabolic model of Streptococcus criceti: 15 reactions and 7 genes.

reaction | equation | compartment | EC | gene rule | PMID
trehalose-6-phosphate hydrolase | H2O + alpha,alpha-Trehalose 6-phosphate => D-Glucose 6-phosphate + D-glucose | cytosol | 3.2.1.122, 3.2.1.93 | Streptococcus_criceti_MAG_01__testmultiplegenomes.RAST.CDS.1857 | -
Maltose phosphorylase | Maltose + phosphate <=> beta D-Glucose 1-phosphate + D-glucose | cytosol | - | Streptococcus_criceti_MAG_01__testmultiplegenomes.RAST.CDS.2076 | -
Amylomaltase (maltotriose) | Maltose + maltotriose => D-glucose + Maltotetraose | cytosol | 2.4.1.25 | Streptococcus_criceti_MAG_01__testmultiplegenomes.RAST.CDS.614 | -
Amylomaltase (maltotetraose) | Maltose + Maltotetraose => D-glucose + maltopentaose | cytosol | 2.4.1.25 | Streptococcus_criceti_MAG_01__testmultiplegenomes.RAST.CDS.614 | -
Amylomaltase (maltopentaose) | Maltose + maltopentaose => D-glucose + Maltohexaose | cytosol | 2.4.1.25 | Streptococcus_criceti_MAG_01__testmultiplegenomes.RAST.CDS.614 | -
Amylomaltase (maltohexaose) | Maltose + Maltohexaose => D-glucose + maltoheptaose | cytosol | 2.4.1.25 | Streptococcus_criceti_MAG_01__testmultiplegenomes.RAST.CDS.614 | -
Maltodextrin phosphorylase (maltoheptaose) | maltoheptaose + phosphate <=> D-Glucose 1-phosphate + Maltohexaose | cytosol | 2.4.1.1 | Streptococcus_criceti_MAG_01__testmultiplegenomes.RAST.CDS.615 | -
Maltodextrin phosphorylase (maltopentaose) | maltopentaose + phosphate <=> D-Glucose 1-phosphate + Maltotetraose | cytosol | 2.4.1.1 | Streptococcus_criceti_MAG_01__testmultiplegenomes.RAST.CDS.2076 or Streptococcus_criceti_MAG_01__testmultiplegenomes.RAST.CDS.615 | -
Maltodextrin phosphorylase (maltohexaose) | Maltohexaose + phosphate <=> D-Glucose 1-phosphate + maltopentaose | cytosol | 2.4.1.1 | Streptococcus_criceti_MAG_01__testmultiplegenomes.RAST.CDS.2076 or Streptococcus_criceti_MAG_01__testmultiplegenomes.RAST.CDS.615 | -
Maltodextrin glucosidase (maltopentaose) | H2O + maltopentaose => D-glucose + Maltotetraose | cytosol | 3.2.1.20, 3.2.1.74 | Streptococcus_criceti_MAG_01__testmultiplegenomes.RAST.CDS.1577 | -
maltodextrin phosphorylase | Maltotetraose + phosphate => D-Glucose 1-phosphate + maltotriose | cytosol | - | Streptococcus_criceti_MAG_01__testmultiplegenomes.RAST.CDS.2076 or Streptococcus_criceti_MAG_01__testmultiplegenomes.RAST.CDS.615 | -
Maltodextrin Glucosidase (Maltotriose) | H2O + maltotriose => D-glucose + Maltose | cytosol | 3.2.1.20 | Streptococcus_criceti_MAG_01__testmultiplegenomes.RAST.CDS.1577 | -
Alpha-Glucosidase | H2O + Maltose => 2 D-glucose | cytosol | 3.2.1.20 | Streptococcus_criceti_MAG_01__testmultiplegenomes.RAST.CDS.1577 | -
maltose O-acetyltransferase | Acetyl-CoA + Maltose <=> Acetyl-maltose + CoA | cytosol | 2.3.1.79 | Streptococcus_criceti_MAG_01__testmultiplegenomes.RAST.CDS.1713 or Streptococcus_criceti_MAG_01__testmultiplegenomes.RAST.CDS.1712 | -
Maltodextrin glucosidase (maltohexaose) | H2O + Maltohexaose => D-glucose + maltopentaose | cytosol | 3.2.1.20 | Streptococcus_criceti_MAG_01__testmultiplegenomes.RAST.CDS.1577 | -

Subsystem: Starch and sucrose metabolism